One subsystem of Path2Models BMID000000140972, a genome-scale metabolic model of Cupriavidus necator (strain ATCC 43291 / DSM 13513 / N-1): 26 reactions and 31 genes.
The model assigns no subsystems; reactions are grouped by the KEGG pathway of their KEGG reaction, so a group may be only a fragment of its pathway. Arrows are two-way because the pipeline did not curate directions.

1. 5,10-Methylenetetrahydrofolate:dUMP C-methyltransferase, EC 2.1.1.45
   (6R)-5,10-methylenetetrahydrofolate + dUMP ⇌ dTMP + dihydrofolate(2-)  (intracellular)
   Genes: CNE_RS12650 or MetaCyc_GH0Z_2601_MONOMER

2. 5,6,7,8-tetrahydrofolate:NAD+ oxidoreductase, EC 1.5.1.3
   H(+) + NADH(2-) + dihydrofolate(2-) ⇌ (6S)-5,6,7,8-tetrahydrofolate + NAD(+)  (intracellular)
   Genes: CNE_RS12655

3. dihydrofolate:NAD+ oxidoreductase, EC 1.5.1.3
   H(+) + NADH(2-) + folate ⇌ dihydrofolate(2-) + NAD(+)  (intracellular)
   Genes: CNE_RS12655

4. 5,6,7,8-tetrahydrofolate:NADP+ oxidoreductase, EC 1.5.1.3
   H(+) + dihydrofolate(2-) + NADPH ⇌ NADP(+) + (6S)-5,6,7,8-tetrahydrofolate  (intracellular)
   Genes: CNE_RS12655 or MetaCyc_GH0Z_2602_MONOMER

5. dihydrofolate:NADP+ oxidoreductase, EC 1.5.1.3
   H(+) + NADPH + folate ⇌ dihydrofolate(2-) + NADP(+)  (intracellular)
   Genes: CNE_RS12655

6. 5-methyltetrahydrofolate:NADP+ oxidoreductase, EC 1.5.1.20, 1.7.99.5
   H(+) + (6R)-5,10-methylenetetrahydrofolate + NADPH ⇌ 5-methyltetrahydrofolate(2-) + NADP(+)  (intracellular)
   Genes: metF or CNE_BB1p00350

7. 5-Methyltetrahydrofolate:L-homocysteine S-methyltransferase, EC 2.1.1.13, 2.1.1.14
   L-methionine zwitterion + (6S)-5,6,7,8-tetrahydrofolate ⇌ homocysteine zwitterion + 5-methyltetrahydrofolate(2-)  (intracellular)
   Genes: CNE_RS00700 or metH or metE or CNE_RS30375 or MetaCyc_GH0Z_141_MONOMER or MetaCyc_GH0Z_142_MONOMER

8. 5-methyltetrahydrofolate:NAD+ oxidoreductase, EC 1.5.1.20
   H(+) + NADH(2-) + (6R)-5,10-methylenetetrahydrofolate ⇌ 5-methyltetrahydrofolate(2-) + NAD(+)  (intracellular)
   Genes: metF or CNE_BB1p00350 or MetaCyc_GH0Z_6203_MONOMER or MetaCyc_GH0Z_235_MONOMER

9. 5-methyltetrahydrofolate:ferredoxin oxidoreductase, EC 1.5.7.1
   2 H(+) + 2 reduced ferredoxin + (6R)-5,10-methylenetetrahydrofolate ⇌ 2 oxidized ferredoxin + 5-methyltetrahydrofolate(2-)  (intracellular)
   Genes: metF or CNE_BB1p00350 or MetaCyc_GH0Z_6203_MONOMER

10. Trimethylsulfonium:tetrahydrofolate N-methyltransferase, EC 2.1.1.19
   H(+) + 5-methyltetrahydrofolate(2-) + dimethyl sulfide ⇌ trimethylsulfonium + (6S)-5,6,7,8-tetrahydrofolate  (intracellular)

11. 10-Formyltetrahydrofolate:5'-phosphoribosylglycinamide formyltransferase, EC 2.1.2.2
   H(+) + N(2)-formyl-N(1)-(5-phospho-D-ribosyl)glycinamide(2-) + (6S)-5,6,7,8-tetrahydrofolate ⇌ 10-formyltetrahydrofolate(2-) + N(1)-(5-phospho-D-ribosyl)glycinamide(1-)  (intracellular)
   Genes: purT or purN or purH or MetaCyc_GH0Z_1874_MONOMER or MetaCyc_GH0Z_2998_MONOMER

12. 10-Formyltetrahydrofolate:5'-phosphoribosyl-5-amino-4-imidazolecarboxamide formyltransferase, EC 2.1.2.3
   10-formyltetrahydrofolate(2-) + 5-amino-1-(5-phospho-D-ribosyl)imidazole-4-carboxamide(2-) ⇌ 5-formamido-1-(5-phospho-D-ribosyl)imidazole-4-carboxamide(2-) + (6S)-5,6,7,8-tetrahydrofolate  (intracellular)
   Genes: purH or purT or purN or MetaCyc_GH0Z_523_MONOMER

13. 5,10-Methylenetetrahydrofolate:glycine hydroxymethyltransferase, EC 2.1.2.1
   (6R)-5,10-methylenetetrahydrofolate + H2O + glycine ⇌ L-serine + (6S)-5,6,7,8-tetrahydrofolate  (intracellular)
   Genes: glyA or gcvT or MetaCyc_GH0Z_2738_MONOMER

14. S-aminomethyldihydrolipoylprotein:(6S)-tetrahydrofolate aminomethyltransferase (ammonia-forming), EC 2.1.2.10
   NH4(+) + dihydrolipoylprotein + (6R)-5,10-methylenetetrahydrofolate ⇌ (6S)-5,6,7,8-tetrahydrofolate + S(8)-aminomethyldihydrolipoylprotein  (intracellular)
   Genes: gcvT or glyA

15. 10-Formyltetrahydrofolate amidohydrolase, EC 3.5.1.10
   H2O + 10-formyltetrahydrofolate(2-) ⇌ H(+) + formate + (6S)-5,6,7,8-tetrahydrofolate  (intracellular)
   Genes: purU or purU or MetaCyc_GH0Z_2390_MONOMER or MetaCyc_GH0Z_5606_MONOMER

16. Formate:tetrahydrofolate ligase (ADP-forming), EC 3.5.4.9, 6.3.4.3
   ATP + formate + (6S)-5,6,7,8-tetrahydrofolate ⇌ 10-formyltetrahydrofolate(2-) + ADP + phosphate  (intracellular)
   Genes: purH or purT or purN

17. 5,10-Methenyltetrahydrofolate 5-hydrolase (decyclizing), EC 3.5.4.9, 6.3.4.3
   H2O + (6R)-5,10-methenyltetrahydrofolate ⇌ H(+) + 10-formyltetrahydrofolate(2-)  (intracellular)
   Genes: folD or MetaCyc_GH0Z_1396_MONOMER

18. 10-Formyltetrahydrofolate:L-methionyl-tRNA N-formyltransferase, EC 2.1.2.9
   (6S)-5,6,7,8-tetrahydrofolate + N-formylmethionyl-tRNA(fMet) ⇌ 10-formyltetrahydrofolate(2-) + Met-tRNA(Met)  (intracellular)
   Genes: fmt or CNE_RS26025

19. R04326, EC 2.1.2.2
   H2O + N(1)-(5-phospho-D-ribosyl)glycinamide(1-) + (6R)-5,10-methenyltetrahydrofolate ⇌ 2 H(+) + N(2)-formyl-N(1)-(5-phospho-D-ribosyl)glycinamide(2-) + (6S)-5,6,7,8-tetrahydrofolate  (intracellular)
   Genes: purT or purN

20. 5,6,7,8-tetrahydrofolate:NAD+ oxidoreductase, EC 1.5.1.3
   2 H(+) + 2 NADH(2-) + folate ⇌ (6S)-5,6,7,8-tetrahydrofolate + 2 NAD(+)  (intracellular)
   Genes: CNE_RS12655

21. 5,10-methylenetetrahydrofolate:NAD+ oxidoreductase, EC 1.5.1.15, 1.5.1.5
   (6R)-5,10-methylenetetrahydrofolate + NAD(+) ⇌ NADH(2-) + (6R)-5,10-methenyltetrahydrofolate  (intracellular)
   Genes: folD or MetaCyc_GH0Z_1396_MONOMER

22. 5,10-methylenetetrahydrofolate:NADP+ oxidoreductase, EC 1.5.1.5
   (6R)-5,10-methylenetetrahydrofolate + NADP(+) ⇌ (6R)-5,10-methenyltetrahydrofolate + NADPH  (intracellular)
   Genes: folD or MetaCyc_GH0Z_1396_MONOMER

23. S-Aminomethyldihydrolipoylprotein:(6S)-tetrahydrofolate aminomethyltransferase (ammonia-forming), EC 2.1.2.10
   H2O + (6R)-5,10-methenyltetrahydrofolate ⇌ H(+) + 5-Formyltetrahydrofolate  (intracellular)
   Genes: gcvT

24. 5,6,7,8-tetrahydrofolate:NADP+ oxidoreductase, EC 1.5.1.3
   2 H(+) + 2 NADPH + folate ⇌ 2 NADP(+) + (6S)-5,6,7,8-tetrahydrofolate  (intracellular)
   Genes: CNE_RS12655

25. 5-Formiminotetrahydrofolate:L-glutamate N-formiminotransferase, EC 2.1.2.5, 4.3.1.4
   L-glutamate + 5-formimidoyltetrahydrofolate(2-) ⇌ N-formimidoyl-L-glutamate(1-) + (6S)-5,6,7,8-tetrahydrofolate  (intracellular)
   Genes: hutG

26. 5,10-Methylenetetrahydrofolate:D-alanine 2-hydroxymethyltransferase, EC 2.1.2.7
   D-alanine zwitterion + (6R)-5,10-methylenetetrahydrofolate + H2O ⇌ 2-methylserine zwitterion + (6S)-5,6,7,8-tetrahydrofolate  (intracellular)
   Genes: glyA or gcvT

Genes: purT, purN, purH, MetaCyc_GH0Z_1874_MONOMER, MetaCyc_GH0Z_2998_MONOMER, MetaCyc_GH0Z_523_MONOMER, CNE_RS12650, MetaCyc_GH0Z_2601_MONOMER, glyA, gcvT, MetaCyc_GH0Z_2738_MONOMER, CNE_RS00700, metH, metE, CNE_RS30375, MetaCyc_GH0Z_141_MONOMER, MetaCyc_GH0Z_142_MONOMER, purU, MetaCyc_GH0Z_2390_MONOMER, MetaCyc_GH0Z_5606_MONOMER, CNE_RS12655, MetaCyc_GH0Z_2602_MONOMER, metF, CNE_BB1p00350, MetaCyc_GH0Z_6203_MONOMER, MetaCyc_GH0Z_235_MONOMER, folD, MetaCyc_GH0Z_1396_MONOMER, fmt, CNE_RS26025, hutG

Subsystem: One carbon pool by folate